blankName (saracardoso/Metabolic_Models): Pentose phosphate pathway
Organism: Homo sapiens
29 reactions and 29 genes.

1. MAR04351, EC 5.3.1.6
   ribose-5-phosphate <=> ribulose-5-phosphate  (endoplasmic reticulum)
   Genes: RPIA
   Evidence: PMID 14690456, 14988808, 15234337, 2843500
   KEGG R01056; MetaNetX MNXR104084, MNXR106809

2. MAR04354, EC 5.4.2.2, 5.4.2.7
   ribose-1-phosphate <=> ribose-5-phosphate  (cytosol)
   Genes: PGM1 or PGM2
   Evidence: PMID 14953458, 3023765, 5769188, 8050998
   KEGG R01057; MetaNetX MNXR103115, MNXR106810

3. MAR04052, EC 2.7.6.1
   ATP + ribose-5-phosphate => AMP + H+ + PRPP  (cytosol)
   Genes: PRPS2 or PRPS1 or PRPS1L1
   Evidence: PMID 11101685, 7572345
   KEGG R01049; MetaNetX MNXR103215, MNXR106802

4. MAR04350, EC 2.7.1.15
   ADP + H+ + ribose-5-phosphate <=> ATP + ribose  (cytosol)
   Genes: BABAM2 or RBKS
   Evidence: PMID 13295274, 17618002
   KEGG R01051; MetaNetX MNXR103431, MNXR106804

5. MAR04841, EC 1.2.1.5
   H+ + NADH + ribose <=> NAD+ + ribitol  (cytosol)
   Genes: ALDH3B1 or ALDH3A1 or ALDH3B2 or ALDH1A3
   Evidence: PMID 15234337
   MetaNetX MNXR105388

6. MAR04352, EC 5.3.1.6
   ribose-5-phosphate <=> ribulose-5-phosphate  (cytosol)
   Genes: RPIA
   Evidence: PMID 14690456, 14988808, 15234337, 2843500
   KEGG R01056; MetaNetX MNXR104084, MNXR106809

7. Ribulose 5-Phosphate 3-Epimerase (MAR08992), EC 5.1.3.1
   2 ribulose-5-phosphate => 2 D-xylulose-5-phosphate  (cytosol)
   Genes: RPE
   Evidence: PMID 4382012, 13575411 Closed in the default model.

8. MAR04404, EC 2.2.1.1
   D-xylulose-5-phosphate + erythrose-4-phosphate => fructose-6-phosphate + GAP  (cytosol)
   Genes: TKTL1 or TKTL2 or TKT
   Evidence: PMID 234468, 2495942, 2843500, 3089282, 5141430, 7115375, 7154948, 9924800
   KEGG R01067; MetaNetX MNXR104869, MNXR106812 Closed in the default model.

9. MAR04565, EC 2.2.1.2
   GAP + sedoheptulose-7-phosphate <=> erythrose-4-phosphate + fructose-6-phosphate  (cytosol)
   Genes: TALDO1
   Evidence: PMID 8549825
   KEGG R08575; MetaNetX MNXR104715

10. MAR04398, EC 4.1.2.4
   2-deoxy-D-ribose-5-phosphate <=> acetaldehyde + GAP  (cytosol)
   Genes: DERA
   Evidence: PMID 4989681, 9226884
   KEGG R01066; MetaNetX MNXR97787

11. MAR04477, EC 5.1.3.1
   D-xylulose-5-phosphate => ribulose-5-phosphate  (cytosol)
   Genes: RPE or RPEL1
   Evidence: PMID 15234337, 234468, 2843500
   KEGG R01529; MetaNetX MNXR104083 Closed in the default model.

12. MAR04501, EC 2.2.1.1
   D-xylulose-5-phosphate + ribose-5-phosphate => GAP + sedoheptulose-7-phosphate  (cytosol)
   Genes: TKTL1 or TKTL2 or TKT
   Evidence: PMID 13385248, 2495942
   KEGG R01641; MetaNetX MNXR104868, MNXR107105 Closed in the default model.

13. MAR04567, EC 2.7.1.11
   ADP + H+ + sedoheptulose-1,7-bisphosphate <=> ATP + sedoheptulose-7-phosphate  (cytosol)
   Genes: PFKP or PFKL or PFKM
   Evidence: PMID 4084320, 4272358
   KEGG R01843; MetaNetX MNXR102510, MNXR105338

14. MAR04568, EC 2.7.1.11
   H+ + sedoheptulose-1,7-bisphosphate + UDP <=> sedoheptulose-7-phosphate + UTP  (cytosol)
   Genes: PFKP or PFKL or PFKM
   Evidence: PMID 11945275
   MetaNetX MNXR105339

15. MAR04710, EC 5.4.2.7
   2-deoxy-D-ribose-1-phosphate <=> 2-deoxy-D-ribose-5-phosphate  (cytosol)
   Genes: PGM2 or ST20
   Evidence: PMID 3023765
   KEGG R02749; MetaNetX MNXR103116

16. MAR08074, EC 2.7.1.15
   ATP + deoxyribose => 2-deoxy-D-ribose-5-phosphate + ADP + H+  (cytosol)
   Genes: BABAM2 or RBKS
   KEGG R02750; MetaNetX MNXR97787

17. L-Arabinitol 4-Dehydrogenase (MAR09992), EC 3.1.1.4
   NAD+ + D-Arabitol <=> H+ + L-xylulose + NADH  (cytosol)
   Evidence: PMID 16435225

18. Hydrolysis of Glycylphenylalanine (MAR11413)
   H2O + Glycyl-Phenylalanine => glycine + phenylalanine  (cytosol)
   MetaNetX MNXR100357 Closed in the default model.

19. MAR04304, EC 1.1.1.49
   glucose-6-phosphate + NADP+ => glucono-1,5-lactone-6-phosphate + H+ + NADPH  (endoplasmic reticulum)
   Genes: G6PD
   Evidence: PMID 15774558, 16756494, 2753047, 4169027
   KEGG R00835; MetaNetX MNXR99907

20. MAR04623, EC 3.1.1.31
   glucono-1,5-lactone-6-phosphate + H2O => 6-phospho-D-gluconate + H+  (endoplasmic reticulum)
   Genes: H6PD or PGLS
   Evidence: PMID 3858849, 3932573, 6852020, 971315
   KEGG R02035; MetaNetX MNXR102539

21. MAR04473, EC 1.1.1.44
   6-phospho-D-gluconate + NADP+ => CO2 + NADPH + ribulose-5-phosphate  (endoplasmic reticulum)
   Genes: PGD
   Evidence: PMID 12398160, 1504088, 15558954, 16756494, 2753047, 3943305, 6212636, 7194116, 7225115, 7623792
   Rhea 10117, 10116; KEGG R01528; MetaNetX MNXR100389

22. MAR08653, EC 3.1.1.31
   glucono-1,5-lactone-6-phosphate + H+ + NADH <=> glucose-6-phosphate + NAD+  (endoplasmic reticulum)
   Genes: H6PD or PGLS
   KEGG R10520; MetaNetX MNXR99907

23. MAR04306, EC 1.1.1.49
   glucono-1,5-lactone-6-phosphate + H+ + NADPH <=> glucose-6-phosphate + NADP+  (cytosol)
   Genes: G6PD
   Evidence: PMID 15774558, 16756494, 2753047, 4169027
   KEGG R00835; MetaNetX MNXR99907

24. Glucose 6-Phosphate Dehydrogenase (MAR08971)
   3 glucose-6-phosphate + 3 NADP+ => 3 glucono-1,5-lactone-6-phosphate + 3 H+ + 3 NADPH  (cytosol)
   Genes: G6PD
   Evidence: PMID 4382012, 13575411

25. MAR04625, EC 3.1.1.31
   glucono-1,5-lactone-6-phosphate + H2O => 6-phospho-D-gluconate + H+  (cytosol)
   Genes: H6PD or PGLS
   Evidence: PMID 3858849, 3932573, 6852020, 971315
   KEGG R02035; MetaNetX MNXR102539

26. MAR04474, EC 1.1.1.44
   6-phospho-D-gluconate + NADP+ => CO2 + NADPH + ribulose-5-phosphate  (cytosol)
   Genes: PGD
   Evidence: PMID 12398160, 1504088, 15558954, 16756494, 2753047, 3943305, 6212636, 7194116, 7225115, 7623792
   Rhea 10117, 10116; KEGG R01528; MetaNetX MNXR100389

27. MAR04476, EC 2.3.1.57
   6-phospho-D-gluconate + ADP + H+ <=> ATP + D-gluconic acid  (cytosol)
   Genes: SAT1 or SAT2
   Evidence: PMID 10978316
   KEGG R01737; MetaNetX MNXR100390

28. Phosphogluconate Dehydrogenase (MAR08973), EC 1.1.1.44
   3 6-phospho-D-gluconate + 3 NADP+ => 3 CO2 + 3 NADPH + 3 ribulose-5-phosphate  (cytosol)
   Genes: PGD
   Evidence: PMID 4382012, 13575411

29. 6-Phosphogluconolactonase (MAR08985), EC 3.1.1.31
   3 glucono-1,5-lactone-6-phosphate + 3 H2O => 3 6-phospho-D-gluconate + 3 H+  (cytosol)
   Genes: PGLS
   Evidence: PMID 4382012, 13575411